One subsystem of EDA (YiannisVasilas/Project), a genome-scale metabolic model of an organism or community that the file does not name: 4 reactions and 12 genes.
The model file names no subsystems; reactions are grouped by the subsystem or pathway that their identifiers have in BiGG, VMH, KEGG or MetaCyc, so a group may be only a fragment of its pathway.

1. aspartate aminotransferase, EC 2.6.1.1, 2.6.1.5, 2.6.1.57
   2-Oxoglutarate + L-Tyrosine <-> 3-(4-Hydroxyphenyl)pyruvate + L-Glutamate  (cytosol)
   Genes: 132_49 or 112_117 or 115_46 or 79_40 or 109_9 or 72_53 or 88_32 or 127_145

2. chorismate mutase, EC 5.4.99.5
   Chorismate <-> Prephenate  (cytosol)
   Genes: 73_102 or 105_58

3. cyclohexadienyl dehydrogenase, EC 1.3.1.12
   NAD + Prephenate -> 3-(4-Hydroxyphenyl)pyruvate + CO2 + NADH  (cytosol)
   Genes: 133_9 or 105_58

4. prephenate dehydratase, EC 4.2.1.51, 4.2.1.91
   H + Prephenate -> CO2 + H2O + Phenylpyruvate  (cytosol)
   Genes: 73_102 or 105_58 or 105_41

Subsystem: Tyrosine, Tryptophan, and Phenylalanine Metabolism